One subsystem of 189518.3 (emmamglass/PATHGENN), a genome-scale metabolic model of Leptospira interrogans serovar Lai str. 56601: 7 reactions and 15 genes.
The model file names no subsystems; reactions are grouped by the subsystem or pathway that their identifiers have in BiGG, VMH, KEGG or MetaCyc, so a group may be only a fragment of its pathway.
The model names genes by KEGG entries, such as lil:LA_0229. These are probably homologs, not this organism's own genes.

1. Myo-Inositol-1(Or 4)-Monophosphatase, EC 3.1.3.25
   Inositol 3-phosphate + H2O => Phosphate + L-Inositol  (cytosol)
   Genes: lil:LA_0229 or lil:LA_0033 or lie:LIF_A1313 or lil:LA_2315

2. myo-Inositol:NAD+ 2-oxidoreductase, EC 1.1.1.18
   NAD + L-Inositol <=> 2-Inosose + NADH + H+  (cytosol)
   Genes: lgn:ABM34_10260

3. Dttp:Alpha-D-Glucose-1-Phosphate Thymidylyltransferase, EC 2.7.7.24
   Glucose-1-phosphate + TTP <=> dTDPglucose + PPi  (cytosol)
   Genes: lil:LA_3802 or xyl:ET495_09035 or lil:LA_1662

4. Dtdp-Glucose 4,6-Dehydratase, EC 4.2.1.46
   dTDPglucose => dTDP-4-oxo-6-deoxy-D-glucose + H2O  (cytosol)
   Genes: aii:E4K63_02220 or lil:LA_1606 or lil:LA_1661

5. dTDP-4-dehydro-6-deoxy-D-glucose 3,5-epimerase, EC 5.1.3.13
   dTDP-4-oxo-6-deoxy-D-glucose <=> dTDP-4-oxo-L-rhamnose  (cytosol)
   Genes: lil:LA_1633 or lil:LA_1659

6. Dtdp-4-Dehydrorhamnose Reductase, EC 1.1.1.133
   NADPH + H+ + dTDP-4-oxo-L-rhamnose <=> dTDP-rhamnose + NADP  (cytosol)
   Genes: lil:LA_1660

7. Hexokinase, EC 2.7.1.1, 2.7.1.2
   D-Glucose + ATP <=> ADP + H+ + D-glucose-6-phosphate  (cytosol)
   Genes: lil:LA_1437

Subsystem: Streptomycin biosynthesis